One subsystem of 1261058.4 (emmamglass/Gardnerella_Pangenome), a genome-scale metabolic model of Gardnerella vaginalis JCP7276: 4 reactions and 3 genes.
The model file names no subsystems; reactions are grouped by the subsystem or pathway that their identifiers have in BiGG, VMH, KEGG or MetaCyc, so a group may be only a fragment of its pathway.
Gene identifiers with a prefix, such as gvg:HMPREF0421_21230, appear to be sequence matches in KEGG and can belong to other species.

reaction | equation | compartment | EC | gene rule | PMID
Propionyl-Coa Carboxylase | Propionyl-CoA + ATP + H2CO3 -> D-methylmalonyl-CoA + ADP + Phosphate + H+ | cytosol | 6.4.1.3 | gvg:HMPREF0421_21230 or gvh:HMPREF9231_0304 | -
Valine Transaminase | 2-Oxoglutarate + L-Valine <-> L-Glutamate + 3-Methyl-2-oxobutanoate | cytosol | 2.6.1.42, 2.6.1.6 | gvg:HMPREF0421_20722 | -
Isoleucine Transaminase | 2-Oxoglutarate + L-Isoleucine <-> 3MOP + L-Glutamate | cytosol | 2.6.1.42 | gvg:HMPREF0421_20722 | -
BRANCHED-CHAINAMINOTRANSFERLEU-RXN | 2-Oxoglutarate + L-Leucine <-> 4MOP + L-Glutamate | cytosol | 2.6.1.42, 2.6.1.6, 2.6.1.67 | gvg:HMPREF0421_20722 | -

Genes: gvg:HMPREF0421_21230, gvh:HMPREF9231_0304, gvg:HMPREF0421_20722

Subsystem: Valine, leucine and isoleucine degradation